28129.60 (emmamglass/PATHGENN): Pyruvate metabolism
Organism: Prevotella denticola
9 reactions and 10 genes.
The model file names no subsystems; reactions are grouped by the subsystem or pathway that their identifiers have in BiGG, VMH, KEGG or MetaCyc, so a group may be only a fragment of its pathway.
Identifiers like pdn:HMPREF9137_2380 are KEGG genes, often of other species, which seem to stand in for this genome's matching genes.

reaction | equation | compartment | EC | gene rule | PMID
Glyoxalase Ii | (R)-S-Lactoylglutathione + H2O <-> GSH + D-Lactate + H+ | cytosol | 3.1.2.6 | pdn:HMPREF9137_2380 or afl:Aflv_0284 | -
D-Lactate Dehydrogenase | NAD + D-Lactate <-> NADH + Pyruvate + H+ | cytosol | 1.1.1.28 | pdn:HMPREF9137_1541 | -
Pyruvate Formate Lyase | CoA + Pyruvate <-> Acetyl-CoA + Formate | cytosol | 2.3.1.54 | pdn:HMPREF9137_1860 | -
Acetyl Adenylate:Coa Acetyltransferase | CoA + Acetyl adenylate <-> AMP + Acetyl-CoA + H+ | cytosol | 6.2.1.1 | pdn:HMPREF9137_0471 or rch:RUM_09930 | -
Ppdk | ATP + Phosphate + Pyruvate -> PPi + AMP + Phosphoenolpyruvate + 2 H+ | cytosol | 2.7.9.1 | pdn:HMPREF9137_2300 | -
NTP:pyruvate O2-phosphotransferase | NTP + Pyruvate <-> NDP + Phosphoenolpyruvate + H+ | cytosol | 2.7.1.40 | pdn:HMPREF9137_0096 | -
Malate Dehydrogenase (Oxaloacetate Decarboxylating) (Nadp+) | L-Malate + NADP <-> NADPH + CO2 + Pyruvate | cytosol | 1.1.1.40 | pdn:HMPREF9137_0167 | -
ATP:pyruvate, water phosphotransferase | H2O + ATP + Pyruvate -> Phosphate + AMP + Phosphoenolpyruvate + 3 H+ | cytosol | 2.7.9.2 | tmt:Tmath_0195 | -
ATP:acetate adenylyltransferase | ATP + Acetate -> Acetyl adenylate + PPi | cytosol | 6.2.1.1 | pdn:HMPREF9137_0471 or rch:RUM_09930 | -